Path2Models BMID000000141235: Lipoic acid metabolism
Organism: Trichodesmium erythraeum (strain IMS101)
6 reactions and 5 genes.
The model assigns no subsystems; reactions are grouped by the KEGG pathway of their KEGG reaction, so a group may be only a fragment of its pathway. Arrows are two-way because the pipeline did not curate directions.

1. R07771 (MNXR60509_i), EC 2.7.7.63
   AMP + a [lipoyl-carrier protein] N6-lipoyl-L-lysine <=> lipoyl-AMP(1-) + apoprotein  (intracellular)
   Genes: Tery_3831

2. ATP:lipoate adenylyltransferase (MNXR8719_i), EC 2.7.7.63
   H(+) + lipoate + ATP <=> diphosphate(3-) + lipoyl-AMP(1-)  (intracellular)
   Genes: Tery_3831 or MetaCyc_GJDR_2353_MONOMER

3. lipoyl-[acp]:protein N6-lipoyltransferase (MNXR60508_i), EC 2.3.1.181
   holo-[acyl-carrier protein] + a [lipoyl-carrier protein] N6-lipoyl-L-lysine <=> Lipoyl-[acp] + apoprotein  (intracellular)
   Genes: Tery_3184

4. octanoyl-[acp]:sulfur sulfurtransferase (MNXR60507_i), EC 2.8.1.8
   2 5'-deoxyadenosine + 2 L-methionine zwitterion + Lipoyl-[acp] <=> 2 S-adenosyl-L-methionine + 2 a sulfur acceptor + octanoyl-[acyl-carrier protein]  (intracellular)
   Genes: Tery_1957 or Tery_3493

5. protein N6-(octanoyl)lysine:sulfur sulfurtransferase (MNXR60506_i), EC 2.8.1.8
   2 5'-deoxyadenosine + 2 L-methionine zwitterion + a [lipoyl-carrier protein] N6-lipoyl-L-lysine <=> 2 S-adenosyl-L-methionine + Protein N6-(octanoyl)lysine + 2 a sulfur acceptor  (intracellular)
   Genes: Tery_1957 or Tery_3493

6. octanoyl-[acp]:protein N6-octanoyltransferase (MNXR48828_i), EC 2.3.1.181
   apoprotein + octanoyl-[acyl-carrier protein] <=> Protein N6-(octanoyl)lysine + holo-[acyl-carrier protein]  (intracellular)
   Genes: Tery_3184